mbry_add_from_modelseeddrf_1 (xinlia/BuildGEM): biotin biosynthesis I
Organism: an organism or community that the file does not name
9 reactions and 8 genes.
The model file names no subsystems; reactions are grouped by the subsystem or pathway that their identifiers have in BiGG, VMH, KEGG or MetaCyc, so a group may be only a fragment of its pathway.

reaction | equation | compartment | EC | gene rule | PMID
3-oxo-glutaryl-[acp] methyl ester synthase | Malonyl-acyl-carrierprotein- + Malonyl-acp-methyl-ester <=> CO2 + ACP + 3-Ketoglutaryl-ACP-methyl-ester | cytosol | - | B1812_RS12215 or B1812_RS14730 | -
3-oxo-glutaryl-[acp] methyl ester reductase | NADPH + H+ + 3-Ketoglutaryl-ACP-methyl-ester <=> NADP + 3-Hydroxyglutaryl-ACP-methyl-ester | cytosol | 1.1.1.100 | B1812_RS02990 | -
RXN-11477 | 3-Hydroxyglutaryl-ACP-methyl-ester => H2O + Enoylglutaryl-ACP-methyl-esters | cytosol | 4.2.1.59 | B1812_RS20335 | -
RXN-11478 | NADPH + H+ + Enoylglutaryl-ACP-methyl-esters <=> NADP + Glutaryl-ACP-methyl-esters | cytosol | 1.3.1.10 | B1812_RS12220 and B1812_RS06210 | -
RXN-11479 | Malonyl-acyl-carrierprotein- + Glutaryl-ACP-methyl-esters => CO2 + ACP + 3-Ketopimeloyl-ACP-methyl-esters | cytosol | 2.3.1.41 | B1812_RS12215 | -
3-oxo-pimeloyl-[acp] methyl ester reductase | NADPH + H+ + 3-Ketopimeloyl-ACP-methyl-esters <=> NADP + 3-hydroxypimeloyl-ACP-methyl-esters | cytosol | 1.1.1.100 | B1812_RS02990 or B1812_RS17580 | -
RXN-11481 | 3-hydroxypimeloyl-ACP-methyl-esters => H2O + Enoylpimeloyl-ACP-methyl-esters | cytosol | 4.2.1.59 | B1812_RS20335 | -
RXN-11482 | NADPH + H+ + Enoylpimeloyl-ACP-methyl-esters <=> NADP + O-[S-(6-methoxycarbonylhexanoyl)pantetheine-4'-phosphoryl]-L-serine(1-) residue | cytosol | 1.3.1.10 | B1812_RS12220 and B1812_RS06210 | -
biotin synthase | 2 S-Adenosyl-L-methionine + L-Cysteine + Dethiobiotin => L-Alanine + 2 L-Methionine + BIOT + 2 5'-Deoxyadenosine | cytosol | 2.8.1.6 | B1812_RS12555 | -